GCA_000018045.1 (dienerlab/2026_strain_course): NAD salvage pathway I (PNC VI cycle)
Organism: an organism or community that the file does not name
8 reactions and 8 genes.

- H2O + NAD -> 2 H+ + AMP + Nicotinamide ribonucleotide in the cytosol. NAD+ phosphohydrolase (EC 3.6.1.22), encoded by CP000822_1_2489 or CP000822_1_3865 or CP000822_1_4232. KEGG R00103; MetaNetX MNXR101861.
- ATP + Nicotinamide ribonucleotide <-> PPi + NAD in the cytosol. ATP:nicotinamide-nucleotide adenylyltransferase (EC 2.7.7.1), encoded by CP000822_1_2076 or CP000822_1_2828. KEGG R00137; MetaNetX MNXR95841.
- H2O + Nicotinamide -> NH3 + Niacin in the cytosol. Nicotinamide amidohydrolase (EC 3.5.1.19), encoded by CP000822_1_1493. KEGG R01268; MetaNetX MNXR101977.
- PRPP + Niacin -> PPi + Nicotinate ribonucleotide in the cytosol. Nicotinate D-ribonucleotide:diphosphate phosphoribosyltransferase (EC 6.3.4.21), encoded by CP000822_1_1768.
- ATP + Nicotinate ribonucleotide <-> PPi + Deamido-NAD in the cytosol. ATP:nicotinamide-nucleotide adenylyltransferase (EC 2.7.7.1), encoded by CP000822_1_2076 or CP000822_1_2828. KEGG R03005; MetaNetX MNXR101978.
- NH3 + ATP + Deamido-NAD -> PPi + 2 H+ + NAD + AMP in the cytosol. deamido-NAD+:ammonia ligase (AMP-forming) (EC 6.3.1.5), encoded by CP000822_1_1469. KEGG R00189; MetaNetX MNXR101897.
- H2O + Deamido-NAD -> 2 H+ + AMP + Nicotinate ribonucleotide in the cytosol. Deamino-NAD+ nucleotidohydrolase (EC 3.6.1.22), encoded by CP000822_1_2489 or CP000822_1_3865 or CP000822_1_4232. KEGG R03004; MetaNetX MNXR97624.
- H2O + ATP + PRPP + Niacin -> PPi + Phosphate + H+ + ADP + Nicotinate ribonucleotide in the cytosol. nicotinic acid mononucleotide pyrophosphorylase (EC 6.3.4.21), encoded by CP000822_1_1768. KEGG R01724; MetaNetX MNXR101909.

Genes: CP000822_1_2489, CP000822_1_3865, CP000822_1_4232, CP000822_1_2076, CP000822_1_2828, CP000822_1_1469, CP000822_1_1493, CP000822_1_1768